Pathway: Sulfur cycle - Acidiphilium cryptum
KEGG pathway acr01320
Organism: Acidiphilium cryptum (Prokaryotes > Bacteria > Alphaproteobacteria > Acidiphilium)
The steps and any description are KEGG's general ones. This genome's genes are matched to them by orthology.
Class: Pathway map

Sulfur is one of the six most common chemical elements CHNOPS that constitute living organisms. This map shows a biogeochemical cycle of sulfur compounds and how different microorganisms are responsible for chemical transformations under different environments including atmospheric, hydrospheric and lithospheric environments. Details of chemical reactions and responsible enzymes are shown in map00920 for Sulfur metabolism. Here chemical transformations are represented by KEGG modules, including sulfur reduction from elemental sulfur to hydrogen sulfide by sulfur-reducing bacteria and archaea, sulfide oxidation from hydrogen sulfide to elemental sulfur by sulfur-oxidizing phototrophs, sulfur oxidataion from thiosulfate to sulfate by sulfur-oxidizing chemotrophs, dissimilatory sulfate reduction by sulfate-reducing bacteria and archaea, and assimilatory sulfate reduction by both prokaryotes and eukaryotes excluding animals.

Assimilatory sulfate reduction, sulfate => H2S (module M00176, complete in this genome):
Step 1: Sulfate => Adenylyl sulfate. ATP + Sulfate <=> Diphosphate + Adenylyl sulfate (R00529, EC 2.7.7.4). Catalysed by bifunctional enzyme CysN/CysC: Acry_1319; sulfate adenylyltransferase subunit 2: Acry_1318.
Step 2: Adenylyl sulfate => 3'-Phosphoadenylyl sulfate. ATP + Adenylyl sulfate <=> ADP + 3'-Phosphoadenylyl sulfate (R00509, EC 2.7.1.25). Catalysed by bifunctional enzyme CysN/CysC: Acry_1319.
Step 3: 3'-Phosphoadenylyl sulfate => Sulfite. Thioredoxin + 3'-Phosphoadenylyl sulfate <=> Thioredoxin disulfide + Sulfite + Adenosine 3',5'-bisphosphate (R02021, EC 1.8.4.8). Catalysed by phosphoadenosine phosphosulfate reductase: Acry_2800.
Step 4: Sulfite => Hydrogen sulfide. Hydrogen sulfide + 3 NADP+ + 3 H2O <=> Sulfite + 3 NADPH + 3 H+ (R00858, EC 1.8.1.2). Catalysed by sulfite reductase (NADPH) flavoprotein alpha-component: Acry_2801; sulfite reductase (NADPH) hemoprotein beta-component: Acry_2799.

Further reactions:
Thiosulfate => Sulfate. Thiosulfate + 5 H2O + 8 Ferricytochrome c <=> 2 Sulfate + 8 Ferrocytochrome c + 10 H+ (R10151). Catalysed by L-cysteine S-thiosulfotransferase: Acry_3046; L-cysteine S-thiosulfotransferase: Acry_3043; S-sulfosulfanyl-L-cysteine sulfohydrolase: Acry_3048; sulfane dehydrogenase subunit SoxC: Acry_3041; sulfur-oxidizing protein SoxY: Acry_3044; sulfur-oxidizing protein SoxZ: Acry_3045; S-disulfanyl-L-cysteine oxidoreductase SoxD: Acry_3042.
Hydrogen sulfide => L-Cysteine. O-Acetyl-L-serine + Hydrogen sulfide <=> L-Cysteine + Acetate (R00897, EC 2.5.1.47). Catalysed by cysteine synthase: Acry_1489, Acry_2560.

Modules complete in this genome:
Cysteine biosynthesis, serine => cysteine (M00021)
Assimilatory sulfate reduction, sulfate => H2S (M00176)
Sulfur oxidation, SOX system, thiosulfate => sulfate (M00595)
